# De Novo Triacylglycerol Biosynthesis TG(20:0/14:1(9Z)/24:1(15Z)) (SMP0152693, PW154362)

Organism: Bos taurus
Category: Metabolite Pathway / Metabolic
Propagated by homology from SMP0019031

## Summary
A triglyceride (TG, triacylglycerol, TAG, or triacylglyceride) is an ester derived from glycerol and three fatty acids. Triglycerides are the main constituents of body fat in humans and other animals, as well as vegetable fat. They are also present in the blood to enable the bidirectional transference of adipose fat and blood glucose from the liver, and are a major component of human skin oils. (Wikipedia) De novo biosynthesis of triglycerides is also known as the phosphatidic acid pathway, and it is mainly associated with the liver and adipose tissue. All membrane-localized enzymes are coloured dark green in the image. First, dihydroxyacetone phosphate (or glycerone phosphate) from glycolysis is used by the cytosolic enzyme glycerol-3-phosphate dehydrogenase [NAD(+)] to synthesize sn-glycerol 3-phosphate. Second, the mitochondrial outer membrane enzyme glycerol-3-phosphate acyltransferase esterifies an acyl-group to the sn-1 position of sn-glycerol 3-phosphate to form 1-acyl-sn-glycerol 3-phosphate (lysophosphatidic acid or LPA). The next three steps are localized to the endoplasmic reticulum membrane. The enzyme 1-acyl-sn-glycerol-3-phosphate acyltransferase converts LPA into phosphatidic acid (1,2-diacyl-sn-glycerol 3-phosphate) by esterifying an acyl-group to the sn-2 position of the glycerol backbone. Next, magnesium-dependent phosphatidate phosphatase catalyzes the conversion of phosphatidic acid into diacylglycerol. Last, the enzyme diacylglycerol O-acyltransferase synthesizes triacylglycerol from diacylglycerol and a fatty acyl-CoA.

## Reactions among these elements
1. Dihydroxyacetone phosphate + NADH => Glycerol 3-phosphate + NAD; catalysed by Glycerol-3-phosphate dehydrogenase [NAD(+)], cytoplasmic (GPD1)
2. Eicosanoyl-CoA + Glycerol 3-phosphate => Coenzyme A + LysoPA(20:0/0:0); catalysed by Glycerol-3-phosphate acyltransferase (GNPAT)
3. LysoPA(20:0/0:0) + Myristoleoyl-CoA => Coenzyme A + PA(20:0/14:1(9Z)); catalysed by 1-Acyl-sn-glycerol-3-phosphate acyltransferase
4. PA(20:0/14:1(9Z)) + Water => DG(20:0/14:1(9Z)/0:0) + Phosphate; catalysed by Phosphatidate phosphatase
5. DG(20:0/14:1(9Z)/0:0) + Nervonoyl-CoA => TG(20:0/14:1(9Z)/24:1(15Z)) + Coenzyme A; catalysed by Diacylglycerol O-acyltransferase

## Proteins
Glycerol-3-phosphate dehydrogenase [NAD(+)], cytoplasmic (GPD1, Q5EA88)

## Metabolites
Coenzyme A; DG(20:0/14:1(9Z)/0:0); Dihydroxyacetone phosphate; Eicosanoyl-CoA; Glycerol 3-phosphate; Hydrogen Ion; LysoPA(20:0/0:0); Myristoleoyl-CoA; NAD; NADH; Nervonoyl-CoA; PA(20:0/14:1(9Z)); Phosphate; TG(20:0/14:1(9Z)/24:1(15Z)); Water

## References
PMID 16305752, PMID 16276094, PMID 11860120, PMID 19393038, PMID 11827942, PMID 12077321